SGB_006 (petemeng/metagenomics-best-practices): glycine betaine biosynthesis I (Gram-negative bacteria)
Organism: an organism or community that the file does not name
4 reactions and 7 genes.

1. Choline:(PQQ) 1-oxidoreductase (rxn11935_c0), EC 1.1.99.1
   Choline + Pyrroloquinoline-quinone → Betaine aldehyde + PQQH2  (cytosol)
   Genes: SGB_006__k141_56114_2

2. p-cumic alcohol:NAD+ oxidoreductase (rxn01867_c0), EC 1.2.1.8
   H2O + Betaine aldehyde + NAD → 2 H+ + NADH + BET  (cytosol)
   Genes: SGB_006__k141_14579_1 or SGB_006__k141_37182_3 or SGB_006__k141_39141_5 or SGB_006__k141_42288_2 or SGB_006__k141_51712_1 or SGB_006__k141_51712_3 or SGB_006__k141_56114_2
   KEGG R02565; MetaNetX MNXR96237

3. p-Cumic alcohol:NADP+ oxidoreductase (rxn01868_c0), EC 1.2.1.8
   H2O + Betaine aldehyde + NADP ⇌ 2 H+ + NADPH + BET  (cytosol)
   Genes: SGB_006__k141_14579_1 or SGB_006__k141_37182_3 or SGB_006__k141_39141_5 or SGB_006__k141_42288_2 or SGB_006__k141_51712_1 or SGB_006__k141_51712_3 or SGB_006__k141_56114_2
   KEGG R02566; MetaNetX MNXR96238

4. Choline 1-oxidoreductase (rxn11931_c0), EC 1.1.99.1
   H2O + Betaine aldehyde + Pyrroloquinoline-quinone → H+ + BET + PQQH2  (cytosol)
   Genes: SGB_006__k141_56114_2